1262767.0 (lanl/friendlyNets): Fructose and mannose metabolism
Organism: Catenibacterium sp. CAG:290
5 reactions and 7 genes.
The model file names no subsystems; reactions are grouped by the subsystem or pathway that their identifiers have in BiGG, VMH, KEGG or MetaCyc, so a group may be only a fragment of its pathway.

- L-Sorbose + Protein N-pros-phosphohistidine <=> L-Sorbose 1P + Protein histidine in the cytosol. Protein-N(pai)-phosphohistidine:sugar N(pai)-phosphotransferase (EC 2.7.1.69), encoded by CDE28064.1 or CDE27471.1 or CDE28861.1.
- ATP + D-fructose-1-phosphate => ADP + H+ + D-fructose-1,6-bisphosphate in the cytosol. ATP:D-fructose-1-phosphate 6-phosphotransferase (EC 2.7.1.56), encoded by CDE27050.1.
- L-Rhamnulose + ATP => L-Rhamnulose 1-phosphate + ADP + H+ in the cytosol. ATP:L-rhamnulose 1-phosphotransferase (EC 2.7.1.5), encoded by CDE28652.1.
- D-fructose-1-phosphate <=> D-Glyceraldehyde + Glycerone-phosphate in the cytosol. D-Fructose 1-phosphate D-glyceraldehyde-3-phosphate-lyase (EC 4.1.2.13), encoded by CDE27686.1.
- D-mannose-6-phosphate <=> D-Mannose1-phosphate in the cytosol. D-Mannose 6-phosphate 1,6-phosphomutase (EC 5.4.2.8), encoded by CDE28728.1.